A KEGG organism pathway
Organism: Setaria italica (foxtail millet) (Eukaryotes > Plants > Monocots > Grass family) (part 2 of 6)
Projected from a reference pathway through KEGG orthologs, so not all of it need apply to this organism.

[Reaction sequence 9]
11. Demethylphylloquinol <=> Phylloquinol. Demethylphylloquinol + S-Adenosyl-L-methionine <=> Phylloquinol + S-Adenosyl-L-homocysteine (R04994, EC 2.1.1.329). Catalysed by demethylphylloquinol methyltransferase: 101763323.

[Reaction sequence 10]
1. GTP <=> 2,5-Diamino-6-(5-phospho-D-ribosylamino)pyrimidin-4(3H)-one. GTP + 4 H2O <=> Formate + 2,5-Diamino-6-(5-phospho-D-ribosylamino)pyrimidin-4(3H)-one + 2 Orthophosphate (R00425, EC 3.5.4.25). Catalysed by 3,4-dihydroxy 2-butanone 4-phosphate synthase / GTP cyclohydrolase II: 101755875, 101756387, 101783739.
2. 2,5-Diamino-6-(5-phospho-D-ribosylamino)pyrimidin-4(3H)-one <=> 5-Amino-6-(5'-phosphoribosylamino)uracil. 2,5-Diamino-6-(5-phospho-D-ribosylamino)pyrimidin-4(3H)-one + H2O <=> 5-Amino-6-(5'-phosphoribosylamino)uracil + Ammonia (R03459, EC 3.5.4.26). Catalysed by diaminohydroxyphosphoribosylaminopyrimidine deaminase / 5-amino-6-(5-phosphoribosylamino)uracil reductase: 101762852, 101782585.
3. 5-Amino-6-(5'-phosphoribosylamino)uracil <=> 5-Amino-6-(5'-phospho-D-ribitylamino)uracil. 5-Amino-6-(5'-phospho-D-ribitylamino)uracil + NADP+ <=> 5-Amino-6-(5'-phosphoribosylamino)uracil + NADPH + H+ (R03458, EC 1.1.1.193). Catalysed by diaminohydroxyphosphoribosylaminopyrimidine deaminase / 5-amino-6-(5-phosphoribosylamino)uracil reductase: 101762852, 101782585.
4. 5-Amino-6-(5'-phospho-D-ribitylamino)uracil <=> 5-Amino-6-(1-D-ribitylamino)uracil. 5-Amino-6-(5'-phospho-D-ribitylamino)uracil + H2O <=> 5-Amino-6-(1-D-ribitylamino)uracil + Orthophosphate (R07280, EC 3.1.3.104). Catalysed by FMN hydrolase / 5-amino-6-(5-phospho-D-ribitylamino)uracil phosphatase: 101763076; 5-amino-6-(5-phospho-D-ribitylamino)uracil phosphatase: 101763446, 101780613.
5. New starting compound: D-Ribulose 5-phosphate <=> L-3,4-Dihydroxybutan-2-one 4-phosphate. D-Ribulose 5-phosphate <=> L-3,4-Dihydroxybutan-2-one 4-phosphate + Formate (R07281, EC 4.1.99.12). Catalysed by 3,4-dihydroxy 2-butanone 4-phosphate synthase / GTP cyclohydrolase II: 101755875, 101756387, 101783739.
6. 5-Amino-6-(1-D-ribitylamino)uracil + L-3,4-Dihydroxybutan-2-one 4-phosphate <=> 6,7-Dimethyl-8-(D-ribityl)lumazine. 5-Amino-6-(1-D-ribitylamino)uracil + L-3,4-Dihydroxybutan-2-one 4-phosphate <=> 6,7-Dimethyl-8-(D-ribityl)lumazine + 2 H2O + Orthophosphate (R04457, EC 2.5.1.78). Catalysed by 6,7-dimethyl-8-ribityllumazine synthase: 101772495.
7. 6,7-Dimethyl-8-(D-ribityl)lumazine <=> Riboflavin. 2 6,7-Dimethyl-8-(D-ribityl)lumazine <=> Riboflavin + 5-Amino-6-(1-D-ribitylamino)uracil (R00066, EC 2.5.1.9). Catalysed by riboflavin synthase: 101760940.
8. Riboflavin <=> FMN. ATP + Riboflavin <=> ADP + FMN (R00549, EC 2.7.1.26). Catalysed by riboflavin kinase / FMN hydrolase: 101763001, 101770429.
9. FMN <=> FAD. ATP + FMN <=> Diphosphate + FAD (R00161, EC 2.7.7.2). Catalysed by FAD synthetase: 101755660.

[Reaction sequence 11]
1. D-Glyceraldehyde 3-phosphate + Pyruvate <=> 1-Deoxy-D-xylulose 5-phosphate. Pyruvate + D-Glyceraldehyde 3-phosphate <=> 1-Deoxy-D-xylulose 5-phosphate + CO2 (R05636, EC 2.2.1.7). Catalysed by 1-deoxy-D-xylulose-5-phosphate synthase: 101752673, 101755270, 101761672.
2. 1-Deoxy-D-xylulose 5-phosphate <=> 2-C-Methyl-D-erythritol 4-phosphate. 2-C-Methyl-D-erythritol 4-phosphate + NADP+ <=> 1-Deoxy-D-xylulose 5-phosphate + NADPH + H+ (R05688, EC 1.1.1.267). Catalysed by 1-deoxy-D-xylulose-5-phosphate reductoisomerase: 101779357.
3. 2-C-Methyl-D-erythritol 4-phosphate <=> 4-(Cytidine 5'-diphospho)-2-C-methyl-D-erythritol. 2-C-Methyl-D-erythritol 4-phosphate + CTP <=> 4-(Cytidine 5'-diphospho)-2-C-methyl-D-erythritol + Diphosphate (R05633, EC 2.7.7.60). Catalysed by 2-C-methyl-D-erythritol 4-phosphate cytidylyltransferase: 101776634.
4. 4-(Cytidine 5'-diphospho)-2-C-methyl-D-erythritol <=> 2-Phospho-4-(cytidine 5'-diphospho)-2-C-methyl-D-erythritol. 4-(Cytidine 5'-diphospho)-2-C-methyl-D-erythritol + ATP <=> 2-Phospho-4-(cytidine 5'-diphospho)-2-C-methyl-D-erythritol + ADP (R05634, EC 2.7.1.148). Catalysed by 4-diphosphocytidyl-2-C-methyl-D-erythritol kinase: 101762054.
5. 2-Phospho-4-(cytidine 5'-diphospho)-2-C-methyl-D-erythritol <=> 2-C-Methyl-D-erythritol 2,4-cyclodiphosphate. 2-Phospho-4-(cytidine 5'-diphospho)-2-C-methyl-D-erythritol <=> 2-C-Methyl-D-erythritol 2,4-cyclodiphosphate + CMP (R05637, EC 4.6.1.12). Catalysed by 2-C-methyl-D-erythritol 2,4-cyclodiphosphate synthase: 101757872.
6. 2-C-Methyl-D-erythritol 2,4-cyclodiphosphate <=> 1-Hydroxy-2-methyl-2-butenyl 4-diphosphate. 2-C-Methyl-D-erythritol 2,4-cyclodiphosphate + 2 Reduced ferredoxin <=> 1-Hydroxy-2-methyl-2-butenyl 4-diphosphate + H2O + 2 Oxidized ferredoxin (R08689, EC 1.17.7.1). Catalysed by (E)-4-hydroxy-3-methylbut-2-enyl-diphosphate synthase: 101757740. Alternatively: 1-Hydroxy-2-methyl-2-butenyl 4-diphosphate + H2O + Oxidized flavodoxin <=> 2-C-Methyl-D-erythritol 2,4-cyclodiphosphate + Reduced flavodoxin (R10859, EC 1.17.7.3). Catalysed by (E)-4-hydroxy-3-methylbut-2-enyl-diphosphate synthase: 101757740.
7. 1-Hydroxy-2-methyl-2-butenyl 4-diphosphate <=> Isopentenyl diphosphate. 1-Hydroxy-2-methyl-2-butenyl 4-diphosphate + 2 Reduced ferredoxin + 2 H+ <=> Isopentenyl diphosphate + 2 Oxidized ferredoxin + H2O (R05884, EC 1.17.7.4). Catalysed by 4-hydroxy-3-methylbut-2-en-1-yl diphosphate reductase: 101779322.
8. Isopentenyl diphosphate <=> Dimethylallyl diphosphate (R01123, EC 5.3.3.2). Catalysed by isopentenyl-diphosphate Delta-isomerase: 101757120, 101757504, 101776451.

[Reaction sequence 12]
1. L-Methionine <=> S-Adenosyl-L-methionine. Orthophosphate + Diphosphate + S-Adenosyl-L-methionine <=> ATP + L-Methionine + H2O (R00177, EC 2.5.1.6). Catalysed by S-adenosylmethionine synthetase: 101756508, 101764969, 101778008.
2. S-Adenosyl-L-methionine <=> Nicotianamine. 3 S-Adenosyl-L-methionine <=> 3 5'-Methylthioadenosine + Nicotianamine (R00075, EC 2.5.1.43). Catalysed by nicotianamine synthase: 101770261, 101774809, 101786975.
3. Nicotianamine <=> 3''-Deamino-3''-oxonicotianamine. Nicotianamine + 2-Oxoglutarate <=> 3''-Deamino-3''-oxonicotianamine + L-Glutamate (R07277, EC 2.6.1.80). Catalysed by nicotianamine aminotransferase: 101775023.
4. 3''-Deamino-3''-oxonicotianamine <=> 2'-Deoxymugineic acid. 2'-Deoxymugineic acid + NAD+ <=> 3''-Deamino-3''-oxonicotianamine + NADH + H+ (R07141, EC 1.1.1.285). Catalysed by 3''-deamino-3''-oxonicotianamine reductase: 101755677, 101757435, 101773312, 101774661, 101775059, 101776283, 101776682, 101777354, 111255680. Alternatively: 2'-Deoxymugineic acid + NADP+ <=> 3''-Deamino-3''-oxonicotianamine + NADPH + H+ (R07142, EC 1.1.1.285). Catalysed by 3''-deamino-3''-oxonicotianamine reductase: 101755677, 101757435, 101773312, 101774661, 101775059, 101776283, 101776682, 101777354, 111255680.
5. 2'-Deoxymugineic acid <=> Mugineic acid. 2'-Deoxymugineic acid + 2-Oxoglutarate + Oxygen <=> Mugineic acid + Succinate + CO2 (R07185, EC 1.14.11.24). Catalysed by 2'-deoxymugineic-acid 2'-dioxygenase / mugineic-acid 3-dioxygenase: 101755866, 101760942, 101776184, 101782246, 101783070.
6. Mugineic acid <=> 3-Epihydroxymugineic acid. Mugineic acid + 2-Oxoglutarate + Oxygen <=> 3-Epihydroxymugineic acid + Succinate + CO2 (R07186, EC 1.14.11.25). Catalysed by 2'-deoxymugineic-acid 2'-dioxygenase / mugineic-acid 3-dioxygenase: 101755866, 101760942, 101776184, 101782246, 101783070.
7. From the product of step 4: 2'-Deoxymugineic acid <=> 3-Epihydroxy-2'-deoxymugineic acid. 2'-Deoxymugineic acid + 2-Oxoglutarate + Oxygen <=> 3-Epihydroxy-2'-deoxymugineic acid + Succinate + CO2 (R07187, EC 1.14.11.25). Catalysed by 2'-deoxymugineic-acid 2'-dioxygenase / mugineic-acid 3-dioxygenase: 101755866, 101760942, 101776184, 101782246, 101783070.
8. 3-Epihydroxy-2'-deoxymugineic acid <=> 3-Epihydroxymugineic acid. 3-Epihydroxy-2'-deoxymugineic acid + 2-Oxoglutarate + Oxygen <=> 3-Epihydroxymugineic acid + Succinate + CO2 (R12826, EC 1.14.11.24). Catalysed by 2'-deoxymugineic-acid 2'-dioxygenase / mugineic-acid 3-dioxygenase: 101755866, 101760942, 101776184, 101782246, 101783070.

[Reaction sequence 13]
1. L-Aspartate <=> 4-Phospho-L-aspartate. ATP + L-Aspartate <=> ADP + 4-Phospho-L-aspartate (R00480, EC 2.7.2.4). Catalysed by aspartate kinase: 101759358, 101774791, 101783207; bifunctional aspartokinase / homoserine dehydrogenase 1: 101753157, 101783167.
2. 4-Phospho-L-aspartate <=> L-Aspartate 4-semialdehyde. L-Aspartate 4-semialdehyde + Orthophosphate + NADP+ <=> 4-Phospho-L-aspartate + NADPH + H+ (R02291, EC 1.2.1.11). Catalysed by aspartate-semialdehyde dehydrogenase: 101763234.
3. L-Aspartate 4-semialdehyde <=> (2S,4S)-4-Hydroxy-2,3,4,5-tetrahydrodipicolinate. L-Aspartate 4-semialdehyde + Pyruvate <=> (2S,4S)-4-Hydroxy-2,3,4,5-tetrahydrodipicolinate + H2O (R10147, EC 4.3.3.7). Catalysed by 4-hydroxy-tetrahydrodipicolinate synthase: 101755410, 101770151, 101784789.
4. (2S,4S)-4-Hydroxy-2,3,4,5-tetrahydrodipicolinate <=> 2,3,4,5-Tetrahydrodipicolinate. 2,3,4,5-Tetrahydrodipicolinate + NAD+ + H2O <=> (2S,4S)-4-Hydroxy-2,3,4,5-tetrahydrodipicolinate + NADH + H+ (R04198, EC 1.17.1.8). Catalysed by 4-hydroxy-tetrahydrodipicolinate reductase: 101772428, 101773014. Alternatively: 2,3,4,5-Tetrahydrodipicolinate + NADP+ + H2O <=> (2S,4S)-4-Hydroxy-2,3,4,5-tetrahydrodipicolinate + NADPH + H+ (R04199, EC 1.17.1.8). Catalysed by 4-hydroxy-tetrahydrodipicolinate reductase: 101772428, 101773014.
5. 2,3,4,5-Tetrahydrodipicolinate <=> LL-2,6-Diaminoheptanedioate. LL-2,6-Diaminoheptanedioate + 2-Oxoglutarate <=> 2,3,4,5-Tetrahydrodipicolinate + L-Glutamate + H2O (R07613, EC 2.6.1.83). Catalysed by LL-diaminopimelate aminotransferase: 101756488, 101766781, 101769026.
6. LL-2,6-Diaminoheptanedioate <=> meso-2,6-Diaminoheptanedioate (R02735, EC 5.1.1.7). Catalysed by diaminopimelate epimerase: 101786558.
7. meso-2,6-Diaminoheptanedioate <=> L-Lysine. meso-2,6-Diaminoheptanedioate <=> L-Lysine + CO2 (R00451, EC 4.1.1.20). Catalysed by diaminopimelate decarboxylase: 101753783.

[Reaction sequence 14]
1. D-Fructose 6-phosphate <=> D-Mannose 6-phosphate. D-Mannose 6-phosphate <=> D-Fructose 6-phosphate (R00772, EC 5.3.1.8). Catalysed by mannose-6-phosphate isomerase: 101752538, 101763679.
2. D-Mannose 6-phosphate <=> D-Mannose 1-phosphate (R01818, EC 5.4.2.8). Catalysed by phosphomannomutase: 101786142.
3. D-Mannose 1-phosphate <=> GDP-mannose. GTP + D-Mannose 1-phosphate <=> Diphosphate + GDP-mannose (R00885, EC 2.7.7.13). Catalysed by mannose-1-phosphate guanylyltransferase: 101759266, 101762706, 101765546, 101772314.
4. GDP-mannose <=> GDP-L-galactose (R00889, EC 5.1.3.18). Catalysed by GDP-D-mannose 3', 5'-epimerase: 101752979, 101772247, 101778042.
5. GDP-L-galactose <=> beta-L-Galactose 1-phosphate. GDP-L-galactose + D-Mannose 1-phosphate <=> beta-L-Galactose 1-phosphate + GDP-mannose (R07678, EC 2.7.7.69). Catalysed by GDP-L-galactose phosphorylase: 101757506, 101780560, 101785895.
6. beta-L-Galactose 1-phosphate <=> L-Galactose. beta-L-Galactose 1-phosphate + H2O <=> L-Galactose + Orthophosphate (R07674, EC 3.1.3.93). Catalysed by inositol-phosphate phosphatase / L-galactose 1-phosphate phosphatase: 101785092; inositol-phosphate phosphatase / L-galactose 1-phosphate phosphatase / histidinol-phosphatase: 101782298.
7. L-Galactose <=> L-Galactono-1,4-lactone. L-Galactose + NAD+ <=> L-Galactono-1,4-lactone + NADH + H+ (R07675, EC 1.1.1.316). Catalysed by L-galactose dehydrogenase: 101762145.
8. L-Galactono-1,4-lactone <=> Ascorbate. L-Galactono-1,4-lactone + 2 Ferricytochrome c <=> Ascorbate + 2 Ferrocytochrome c + 2 H+ (R00640, EC 1.3.2.3). Catalysed by L-galactono-1,4-lactone dehydrogenase: 101756029, 101769296.

[Reaction sequence 15]
1. Geranylgeranyl diphosphate <=> ent-Copalyl diphosphate (R02068, EC 5.5.1.13). Catalysed by ent-copalyl diphosphate synthase: 101783621, 101784049.
2. ent-Copalyl diphosphate <=> ent-Kaurene. ent-Copalyl diphosphate <=> ent-Kaurene + Diphosphate (R05092, EC 4.2.3.19). Catalysed by ent-kaurene synthase: 101753442, 101772220.
3. ent-Kaurene <=> Kaur-16-en-18-ol. ent-Kaurene + [Reduced NADPH---hemoprotein reductase] + Oxygen <=> Kaur-16-en-18-ol + [Oxidized NADPH---hemoprotein reductase] + H2O (R06291, EC 1.14.14.86). Catalysed by ent-kaurene oxidase: 101769883, 101770285, 101770692.
4. Kaur-16-en-18-ol <=> Kaur-16-en-18-al. Kaur-16-en-18-ol + [Reduced NADPH---hemoprotein reductase] + Oxygen <=> Kaur-16-en-18-al + [Oxidized NADPH---hemoprotein reductase] + 2 H2O (R06292, EC 1.14.14.86). Catalysed by ent-kaurene oxidase: 101769883, 101770285, 101770692.
5. Kaur-16-en-18-al <=> Kaur-16-en-18-oic acid. Kaur-16-en-18-al + [Reduced NADPH---hemoprotein reductase] + Oxygen <=> Kaur-16-en-18-oic acid + [Oxidized NADPH---hemoprotein reductase] + H2O (R06293, EC 1.14.14.86). Catalysed by ent-kaurene oxidase: 101769883, 101770285, 101770692.
6. Kaur-16-en-18-oic acid <=> ent-7alpha-Hydroxykaur-16-en-19-oic acid. Kaur-16-en-18-oic acid + [Reduced NADPH---hemoprotein reductase] + Oxygen <=> ent-7alpha-Hydroxykaur-16-en-19-oic acid + [Oxidized NADPH---hemoprotein reductase] + H2O (R06294, EC 1.14.14.107). Catalysed by ent-kaurenoic acid monooxygenase: 101759375, 101783481.
7. ent-7alpha-Hydroxykaur-16-en-19-oic acid <=> Gibberellin A12 aldehyde. ent-7alpha-Hydroxykaur-16-en-19-oic acid + [Reduced NADPH---hemoprotein reductase] + Oxygen <=> Gibberellin A12 aldehyde + [Oxidized NADPH---hemoprotein reductase] + 2 H2O (R06295, EC 1.14.14.107). Catalysed by ent-kaurenoic acid monooxygenase: 101759375, 101783481.
8. Gibberellin A12 aldehyde <=> Gibberellin A12. Gibberellin A12 aldehyde + [Reduced NADPH---hemoprotein reductase] + Oxygen <=> Gibberellin A12 + [Oxidized NADPH---hemoprotein reductase] + H2O (R06297, EC 1.14.14.107). Catalysed by ent-kaurenoic acid monooxygenase: 101759375, 101783481.

[Reaction sequence 16]
1. Gibberellin A12 <=> Gibberellin A15 open lactone. Gibberellin A12 + 2-Oxoglutarate + Oxygen <=> Gibberellin A15 open lactone + Succinate + CO2 (R06322, EC 1.14.11.12). Catalysed by gibberellin-44 dioxygenase: 101757152, 101760262, 101766258, 101767799.
2. Gibberellin A15 open lactone <=> Gibberellin A24. Gibberellin A15 open lactone + 2-Oxoglutarate + Oxygen <=> Gibberellin A24 + Succinate + CO2 + H2O (R06323, EC 1.14.11.12). Catalysed by gibberellin-44 dioxygenase: 101757152, 101760262, 101766258, 101767799.
3. Gibberellin A24 <=> Gibberellin A9. Gibberellin A24 <=> Gibberellin A9 + CO2 (R06326, EC 1.14.11.12). Catalysed by gibberellin-44 dioxygenase: 101757152, 101760262, 101766258, 101767799.
4. Gibberellin A9 <=> Gibberellin A4. Gibberellin A9 + 2-Oxoglutarate + Oxygen <=> Gibberellin A4 + Succinate + CO2 (R06336, EC 1.14.11.15). Catalysed by gibberellin 3beta-dioxygenase: 101752969, 101753273.
5. New starting compound: Gibberellin A53 <=> Gibberellin A44 diacid. Gibberellin A53 + 2-Oxoglutarate + Oxygen <=> Gibberellin A44 diacid + Succinate + CO2 (R05097, EC 1.14.11.12). Catalysed by gibberellin-44 dioxygenase: 101757152, 101760262, 101766258, 101767799.
6. Gibberellin A44 diacid <=> Gibberellin A19. Gibberellin A44 diacid + 2-Oxoglutarate + Oxygen <=> Gibberellin A19 + Succinate + CO2 + H2O (R03806, EC 1.14.11.12). Catalysed by gibberellin-44 dioxygenase: 101757152, 101760262, 101766258, 101767799.
7. Gibberellin A19 <=> Gibberellin A20. Gibberellin A19 + 2 2-Oxoglutarate + 2 Oxygen <=> Gibberellin A20 + 3 CO2 + 2 Succinate + H2O (R03807, EC 1.14.11.12). Catalysed by gibberellin-44 dioxygenase: 101757152, 101760262, 101766258, 101767799.
8. Gibberellin A20 <=> Gibberellin A1. Gibberellin A20 + 2-Oxoglutarate + Oxygen <=> Gibberellin A1 + Succinate + CO2 (R03009, EC 1.14.11.15). Catalysed by gibberellin 3beta-dioxygenase: 101752969, 101753273.

[Reaction sequence 17]
1. Phosphoenolpyruvate + D-Erythrose 4-phosphate <=> 2-Dehydro-3-deoxy-D-arabino-heptonate 7-phosphate. Phosphoenolpyruvate + D-Erythrose 4-phosphate + H2O <=> 2-Dehydro-3-deoxy-D-arabino-heptonate 7-phosphate + Orthophosphate (R01826, EC 2.5.1.54). Catalysed by 3-deoxy-7-phosphoheptulonate synthase: 101761273, 101775939, 101783045.
2. 2-Dehydro-3-deoxy-D-arabino-heptonate 7-phosphate <=> 3-Dehydroquinate. 2-Dehydro-3-deoxy-D-arabino-heptonate 7-phosphate <=> 3-Dehydroquinate + Orthophosphate (R03083, EC 4.2.3.4). Catalysed by 3-dehydroquinate synthase: 101782627.
3. 3-Dehydroquinate <=> 3-Dehydroshikimate. 3-Dehydroquinate <=> 3-Dehydroshikimate + H2O (R03084, EC 4.2.1.10). Catalysed by 3-dehydroquinate dehydratase / shikimate dehydrogenase: 101770856, 101771065, 101771456.
4. 3-Dehydroshikimate <=> Shikimate. Shikimate + NADP+ <=> 3-Dehydroshikimate + NADPH + H+ (R02413, EC 1.1.1.25). Catalysed by 3-dehydroquinate dehydratase / shikimate dehydrogenase: 101770856, 101771065, 101771456.
5. Shikimate <=> Shikimate 3-phosphate. ATP + Shikimate <=> ADP + Shikimate 3-phosphate (R02412, EC 2.7.1.71). Catalysed by shikimate kinase: 101754017, 101754585, 101770338.
6. Shikimate 3-phosphate <=> 5-O-(1-Carboxyvinyl)-3-phosphoshikimate. Phosphoenolpyruvate + Shikimate 3-phosphate <=> Orthophosphate + 5-O-(1-Carboxyvinyl)-3-phosphoshikimate (R03460, EC 2.5.1.19). Catalysed by 3-phosphoshikimate 1-carboxyvinyltransferase: 101763104.
7. 5-O-(1-Carboxyvinyl)-3-phosphoshikimate <=> Chorismate. 5-O-(1-Carboxyvinyl)-3-phosphoshikimate <=> Chorismate + Orthophosphate (R01714, EC 4.2.3.5). Catalysed by chorismate synthase: 101786190.

[Reaction sequence 18]
1. Acetyl-CoA <=> Acetoacetyl-CoA. 2 Acetyl-CoA <=> CoA + Acetoacetyl-CoA (R00238, EC 2.3.1.16, 2.3.1.9). Catalysed by acetyl-CoA C-acetyltransferase: 101752713, 101762107, 101771647; acetyl-CoA acyltransferase 1: 101762691, 101777905.
2. Acetoacetyl-CoA + Acetyl-CoA <=> (S)-3-Hydroxy-3-methylglutaryl-CoA. (S)-3-Hydroxy-3-methylglutaryl-CoA + CoA <=> Acetyl-CoA + H2O + Acetoacetyl-CoA (R01978, EC 2.3.3.10). Catalysed by hydroxymethylglutaryl-CoA synthase: 101757046, 101761667, 101778463.
3. (S)-3-Hydroxy-3-methylglutaryl-CoA <=> (R)-Mevalonate. (R)-Mevalonate + CoA + 2 NADP+ <=> (S)-3-Hydroxy-3-methylglutaryl-CoA + 2 NADPH + 2 H+ (R02082, EC 1.1.1.34). Catalysed by hydroxymethylglutaryl-CoA reductase (NADPH): 101754923, 101777103, 101777901.
4. (R)-Mevalonate <=> (R)-5-Phosphomevalonate. ATP + (R)-Mevalonate <=> ADP + (R)-5-Phosphomevalonate (R02245, EC 2.7.1.36). Catalysed by mevalonate kinase: 101761036, 101779972.
5. (R)-5-Phosphomevalonate <=> (R)-5-Diphosphomevalonate. ATP + (R)-5-Phosphomevalonate <=> ADP + (R)-5-Diphosphomevalonate (R03245, EC 2.7.4.2). Catalysed by phosphomevalonate kinase: 101757567.
6. (R)-5-Diphosphomevalonate <=> Isopentenyl diphosphate. ATP + (R)-5-Diphosphomevalonate <=> ADP + Orthophosphate + Isopentenyl diphosphate + CO2 (R01121, EC 4.1.1.33). Catalysed by diphosphomevalonate decarboxylase: 101783413, 101785083.
7. Isopentenyl diphosphate <=> Dimethylallyl diphosphate. Reaction R01123 (101757120, 101757504, 101776451), as in step 8 of reaction sequence 11.

[Reaction sequence 19]
1. Chorismate <=> Anthranilate. Chorismate + Ammonia <=> Anthranilate + Pyruvate + H2O (R00985, EC 4.1.3.27). Catalysed by anthranilate synthase component I: 101780108, 101780676; anthranilate synthase component II: 101780787, 101786397. Alternatively: Chorismate + L-Glutamine <=> Anthranilate + Pyruvate + L-Glutamate (R00986, EC 4.1.3.27). Catalysed by anthranilate synthase component I: 101780108, 101780676; anthranilate synthase component II: 101780787, 101786397.
2. Anthranilate <=> N-(5-Phospho-D-ribosyl)anthranilate. N-(5-Phospho-D-ribosyl)anthranilate + Diphosphate <=> Anthranilate + 5-Phospho-alpha-D-ribose 1-diphosphate (R01073, EC 2.4.2.18). Catalysed by anthranilate phosphoribosyltransferase: 101767199.
3. N-(5-Phospho-D-ribosyl)anthranilate <=> 1-(2-Carboxyphenylamino)-1-deoxy-D-ribulose 5-phosphate (R03509, EC 5.3.1.24). Catalysed by phosphoribosylanthranilate isomerase: 101778791, 101784063.
4. 1-(2-Carboxyphenylamino)-1-deoxy-D-ribulose 5-phosphate <=> Indoleglycerol phosphate. 1-(2-Carboxyphenylamino)-1-deoxy-D-ribulose 5-phosphate <=> Indoleglycerol phosphate + CO2 + H2O (R03508, EC 4.1.1.48). Catalysed by indole-3-glycerol phosphate synthase: 101763023, 101763179, 101765082, 101775600.
5. Indoleglycerol phosphate <=> L-Tryptophan. L-Serine + Indoleglycerol phosphate <=> L-Tryptophan + D-Glyceraldehyde 3-phosphate + H2O (R02722, EC 4.2.1.20). Catalysed by tryptophan synthase alpha chain: 101767567, 101772614; tryptophan synthase beta chain: 101779517; tryptophan synthase beta chain: 101784449.

[Reaction sequence 20]
1. Acetyl-CoA + Oxaloacetate <=> Citrate. Citrate + CoA <=> Acetyl-CoA + H2O + Oxaloacetate (R00351, EC 2.3.3.1). Catalysed by citrate synthase: 101771119, 101786364.
2. Citrate <=> cis-Aconitate. Citrate <=> cis-Aconitate + H2O (R01325, EC 4.2.1.3). Catalysed by aconitate hydratase: 101753164, 101758928.
3. cis-Aconitate <=> Isocitrate. Isocitrate <=> cis-Aconitate + H2O (R01900, EC 4.2.1.3). Catalysed by aconitate hydratase: 101753164, 101758928.
4. Isocitrate <=> Glyoxylate. Isocitrate <=> Succinate + Glyoxylate (R00479, EC 4.1.3.1). Catalysed by isocitrate/methylisocitrate lyase: 101774000.
5. Acetyl-CoA + Glyoxylate <=> (S)-Malate. (S)-Malate + CoA <=> Acetyl-CoA + H2O + Glyoxylate (R00472, EC 2.3.3.9). Catalysed by malate synthase: 101786533.
6. (S)-Malate <=> Oxaloacetate. (S)-Malate + NAD+ <=> Oxaloacetate + NADH + H+ (R00342, EC 1.1.1.37). Catalysed by malate dehydrogenase: 101760275, 101765343; malate dehydrogenase: 101760979, 101761852, 101771167, 101771269, 101772404, 101775144, 101779301.

[Reaction sequence 21]
1. L-Aspartate <=> 4-Phospho-L-aspartate. Reaction R00480 (101759358, 101774791, 101783207, 101753157, 101783167), as in step 1 of reaction sequence 13.
2. 4-Phospho-L-aspartate <=> L-Aspartate 4-semialdehyde. Reaction R02291 (101763234), as in step 2 of reaction sequence 13.
3. L-Aspartate 4-semialdehyde <=> L-Homoserine. L-Homoserine + NAD+ <=> L-Aspartate 4-semialdehyde + NADH + H+ (R01773, EC 1.1.1.3). Catalysed by homoserine dehydrogenase: 101758733, 101766320; bifunctional aspartokinase / homoserine dehydrogenase 1: 101753157, 101783167. Alternatively: L-Homoserine + NADP+ <=> L-Aspartate 4-semialdehyde + NADPH + H+ (R01775, EC 1.1.1.3). Catalysed by homoserine dehydrogenase: 101758733, 101766320; bifunctional aspartokinase / homoserine dehydrogenase 1: 101753157, 101783167.
4. L-Homoserine <=> O-Phospho-L-homoserine. ATP + L-Homoserine <=> ADP + O-Phospho-L-homoserine (R01771, EC 2.7.1.39). Catalysed by homoserine kinase: 101761148.
5. O-Phospho-L-homoserine <=> L-Threonine. O-Phospho-L-homoserine + H2O <=> L-Threonine + Orthophosphate (R01466, EC 4.2.3.1). Catalysed by threonine synthase: 101779753, 101785216.

[Reaction sequence 22]
1. L-Phenylalanine <=> trans-Cinnamate. Reaction R00697 (101756700, 101780720, 101781123, 101781518, 101781925, 101756300, 101766005, 101780319), as in step 1 of reaction sequence 3.
2. trans-Cinnamate <=> 4-Coumarate. Reaction R02253 (101768416, 101773281), as in step 2 of reaction sequence 3.
3. 4-Coumarate <=> p-Coumaroyl-CoA. Reaction R01616 (101757683, 101762300, 101764384, 101766826, 101769243, 101769729, 101770138, 101773471, 101774168, 101775054, 101776033, 101776259, 101776596, 101780161, 101781346, 101781746), as in step 4 of reaction sequence 3.
4. p-Coumaroyl-CoA <=> Naringenin chalcone. p-Coumaroyl-CoA + 3 Malonyl-CoA <=> Naringenin chalcone + 4 CoA + 3 CO2 (R01613, EC 2.3.1.74). Catalysed by chalcone synthase: 101760249, 101773427, 101774247, 101774657, 101783722.
5. Naringenin chalcone <=> Naringenin. Naringenin <=> Naringenin chalcone (R02446, EC 5.5.1.6). Catalysed by chalcone isomerase: 101769182, 111256611, 111257983.

[Reaction sequence 23]
1. 9'-cis-Neoxanthin <=> Xanthoxin. 9'-cis-Neoxanthin + Oxygen <=> Xanthoxin + C25-Allenic-apo-aldehyde (R06952, EC 1.13.11.51). Catalysed by 9-cis-epoxycarotenoid dioxygenase: 101766978, 101770668, 101778945, 101783411.
2. New starting compound: 9-cis-Violaxanthin <=> Xanthoxin. 9-cis-Violaxanthin + Oxygen <=> Xanthoxin + C25-Epoxy-apo-aldehyde (R06953, EC 1.13.11.51). Catalysed by 9-cis-epoxycarotenoid dioxygenase: 101766978, 101770668, 101778945, 101783411.
3. Xanthoxin <=> Abscisic aldehyde. Xanthoxin + NAD+ <=> Abscisic aldehyde + NADH + H+ (R06954, EC 1.1.1.288). Catalysed by xanthoxin dehydrogenase: 101756331, 101757665.
4. Abscisic aldehyde <=> Abscisate. Abscisic aldehyde + H2O + Oxygen <=> Abscisate + Hydrogen peroxide (R06957, EC 1.2.3.14). Catalysed by abscisic-aldehyde oxidase: 101756412, 101757363, 101758308, 101763740.

[Reaction sequence 24]
1. 3-Methyl-2-oxobutanoic acid + Acetyl-CoA <=> alpha-Isopropylmalate. alpha-Isopropylmalate + CoA <=> Acetyl-CoA + 3-Methyl-2-oxobutanoic acid + H2O (R01213, EC 2.3.3.13). Catalysed by 2-isopropylmalate synthase: 101754154, 101767679.
2. alpha-Isopropylmalate <=> (2R,3S)-3-Isopropylmalate. alpha-Isopropylmalate <=> 2-Isopropylmaleate + H2O (R03968, EC 4.2.1.33). Catalysed by 3-isopropylmalate/(R)-2-methylmalate dehydratase large subunit: 101766127; 3-isopropylmalate/(R)-2-methylmalate dehydratase small subunit: 101779382. Then: (2R,3S)-3-Isopropylmalate <=> 2-Isopropylmaleate + H2O (R04001, EC 4.2.1.33). Catalysed by 3-isopropylmalate/(R)-2-methylmalate dehydratase large subunit: 101766127; 3-isopropylmalate/(R)-2-methylmalate dehydratase small subunit: 101779382.
3. (2R,3S)-3-Isopropylmalate => 4-Methyl-2-oxopentanoate. (2R,3S)-3-Isopropylmalate + NAD+ <=> (2S)-2-Isopropyl-3-oxosuccinate + NADH + H+ (R04426, EC 1.1.1.85). Catalysed by 3-isopropylmalate dehydrogenase: 101771044. Then: 4-Methyl-2-oxopentanoate + CO2 <=> (2S)-2-Isopropyl-3-oxosuccinate (R01652). Non-enzymatic.

[Reaction sequence 25]
1. L-Tryptophan <=> Tryptamine. L-Tryptophan <=> Tryptamine + CO2 (R00685, EC 4.1.1.105, 4.1.1.28). Catalysed by aromatic-L-amino-acid/L-tryptophan decarboxylase: 101762761, 101763102, 101764227, 101765061, 101770354, 101771186, 101780238.
2. Tryptamine <=> Serotonin. Tryptamine + [Reduced NADPH---hemoprotein reductase] + Oxygen <=> Serotonin + [Oxidized NADPH---hemoprotein reductase] + H2O (R12659, EC 1.14.14.186). Catalysed by tryptamine 5-hydroxylase: 101763227, 101771586.
3. Serotonin <=> N-Acetylserotonin. Acetyl-CoA + Serotonin <=> CoA + N-Acetylserotonin (R02911, EC 2.3.1.87). Catalysed by aralkylamine N-acetyltransferase: 101767823, 101777356.
4. N-Acetylserotonin <=> Melatonin. S-Adenosyl-L-methionine + N-Acetylserotonin <=> S-Adenosyl-L-homocysteine + Melatonin (R03130, EC 2.1.1.4). Catalysed by caffeic acid 3-O-methyltransferase / acetylserotonin O-methyltransferase / flavone 3'-O-methyltransferase: 101765311.

[Reaction sequence 26]
1. Lycopene <=> delta-Carotene (R06963, EC 5.5.1.18). Catalysed by lycopene epsilon-cyclase: 101764899.
2. delta-Carotene <=> alpha-Carotene (R06962, EC 5.5.1.19). Catalysed by lycopene beta-cyclase: 101763950.
3. alpha-Carotene <=> Zeinoxanthin. alpha-Carotene + 2 Reduced ferredoxin + H+ + Oxygen <=> Zeinoxanthin + 2 Oxidized ferredoxin + H2O (R07530, EC 1.14.15.24, 1.14.-.-). Catalysed by beta-carotene 3-hydroxylase: 101757118, 101770294; beta-ring hydroxylase: 101780326.
4. Zeinoxanthin <=> Lutein. Zeinoxanthin + [Reduced NADPH---hemoprotein reductase] + Oxygen <=> Lutein + [Oxidized NADPH---hemoprotein reductase] + H2O (R07531, EC 1.14.14.158). Catalysed by carotenoid epsilon hydroxylase: 101758095.

[Reaction sequence 27]
1. Violaxanthin <=> Antheraxanthin. Violaxanthin + Ascorbate <=> Antheraxanthin + Dehydroascorbate + H2O (R07178, EC 1.23.5.1). Catalysed by violaxanthin de-epoxidase: 101754003.
2. Antheraxanthin <=> Zeaxanthin. Antheraxanthin + Ascorbate <=> Zeaxanthin + Dehydroascorbate + H2O (R07179, EC 1.23.5.1). Catalysed by violaxanthin de-epoxidase: 101754003.
3. Zeaxanthin <=> Antheraxanthin. Zeaxanthin + 2 Reduced ferredoxin + 2 H+ + Oxygen <=> Antheraxanthin + 2 Oxidized ferredoxin + H2O (R06946, EC 1.14.15.21). Catalysed by zeaxanthin epoxidase: 101780465, 101781949.
4. Antheraxanthin <=> Violaxanthin. Antheraxanthin + 2 Reduced ferredoxin + 2 H+ + Oxygen <=> Violaxanthin + 2 Oxidized ferredoxin + H2O (R06947, EC 1.14.15.21). Catalysed by zeaxanthin epoxidase: 101780465, 101781949.

[Reaction sequence 28]
1. Lycopene <=> gamma-Carotene (R05341, EC 5.5.1.19). Catalysed by lycopene beta-cyclase: 101763950.
2. gamma-Carotene <=> beta-Carotene (R03824, EC 5.5.1.19). Catalysed by lycopene beta-cyclase: 101763950.
3. beta-Carotene <=> beta-Cryptoxanthin. beta-Carotene + 2 Reduced ferredoxin + H+ + Oxygen <=> beta-Cryptoxanthin + 2 Oxidized ferredoxin + H2O (R07558, EC 1.14.15.24, 1.14.-.-). Catalysed by beta-carotene 3-hydroxylase: 101757118, 101770294; beta-ring hydroxylase: 101780326.
4. beta-Cryptoxanthin <=> Zeaxanthin. beta-Cryptoxanthin + 2 Reduced ferredoxin + H+ + Oxygen <=> Zeaxanthin + 2 Oxidized ferredoxin + H2O (R07559, EC 1.14.15.24, 1.14.-.-). Catalysed by beta-carotene 3-hydroxylase: 101757118, 101770294; beta-ring hydroxylase: 101780326.

[Reaction sequence 29]
1. L-Methionine <=> S-Adenosyl-L-methionine. Reaction R00177 (101756508, 101764969, 101778008), as in step 1 of reaction sequence 12.
2. S-Adenosyl-L-methionine <=> 1-Aminocyclopropane-1-carboxylate. S-Adenosyl-L-methionine <=> 1-Aminocyclopropane-1-carboxylate + 5'-Methylthioadenosine (R00179, EC 4.4.1.14). Catalysed by 1-aminocyclopropane-1-carboxylate synthase: 101753646, 101758233, 101759620; 1-aminocyclopropane-1-carboxylate synthase 1/2/6: 101756021.
3. 1-Aminocyclopropane-1-carboxylate <=> Ethylene. 1-Aminocyclopropane-1-carboxylate + Ascorbate + Oxygen <=> Ethylene + Cyanide ion + Dehydroascorbate + CO2 + 2 H2O (R07214, EC 1.14.17.4). Catalysed by aminocyclopropanecarboxylate oxidase: 101756803, 101766113, 101766368, 101766733, 101780742, 101780769, 101781172, 101781542.

This pathway is Biosynthesis of secondary metabolites - Setaria italica (foxtail millet).
KEGG pathway sita01110
